Drug metabolism - other enzymes in Prevotella sp. CAG:1058 (metagenomic species pangenome msp_0774)
Subsystem of Gut microbiome atlas model msp_0774, a genome-scale metabolic model of Prevotella sp. CAG:1058 (metagenomic species pangenome msp_0774). It holds 11 reactions.
The model file names no subsystems; reactions are grouped by the subsystem or pathway that their identifiers have in BiGG, VMH, KEGG or MetaCyc, so a group may be only a fragment of its pathway.

reaction | equation | compartment | EC | gene rule | PMID
5'-deoxy-5-fluorocytidine aminohydrolase | NH3 + Doxifluridine => H2O + H+ + 5'-Deoxy-5-fluorocytidine | cytosol | 3.5.4.5 | - | -
5-fluorouridine:phosphate alpha-D-ribosyltransferase | Ribose 1-phosphate + 5-FU <=> Phosphate + H+ + 5-Fluorouridine | cytosol | 2.4.2.3 | - | -
ATP:5-fluorouridine 5'-phosphotransferase | ATP + 5-Fluorouridine <=> ADP + 5-Fluorouridine monophosphate | cytosol | 2.7.1.48 | - | -
5-fluorouridine monophosphate:diphosphate | PRPP + 5-FU => PPi + 5-Fluorouridine monophosphate | cytosol | 2.4.2.10 | - | -
ATP:5-fluorodeoxyuridine 5'-phosphotransferase | ATP + Floxuridine => ADP + 5-Fluorodeoxyuridine monophosphate | cytosol | 2.7.1.21 | - | -
6-thioinosine 5'-monophosphate:diphosphate | PRPP + Mercaptopurine <=> PPi + 6-Thioinosine 5'-monophosphate | cytosol | 2.4.2.8 | - | -
6-thioinosine 5'-monophosphate:NAD+ oxidoreductase | H2O + NAD + 6-Thioinosine 5'-monophosphate <=> NADH + H+ + 6-Thioxanthine 5'-monophosphate | cytosol | 1.1.1.205 | - | -
6-methylthiopurine 5'-monophosphate ribonucleotide:diphosphate | PRPP + 6-Methylmercaptopurine => PPi + 6-Methylthioinosine-5'-monophosphate | cytosol | 2.4.2.8 | - | -
6-thioguanosine monophosphate:diphosphate | PRPP + Thioguanine <=> PPi + 6-Thioguanosine monophosphate | cytosol | 2.4.2.8 | - | -
6-thioxanthine 5'-monophosphate:L-glutamine amido-ligase | PPi + AMP + L-Glutamate + H+ + 6-Thioguanosine monophosphate => H2O + ATP + L-Glutamine + 6-Thioxanthine 5'-monophosphate | cytosol | 6.3.5.2 | - | -
SN38 glucuronide glucuronosohydrolase | H2O + SN-38G => Glucuronate + SN-38 | cytosol | 3.2.1.31 | - | -